Galactose metabolism in Prevotella sp. CAG:386
Subsystem of 1262925.0 (lanl/friendlyNets), a genome-scale metabolic model of Prevotella sp. CAG:386. It holds 9 reactions and 7 genes.
The model file names no subsystems; reactions are grouped by the subsystem or pathway that their identifiers have in BiGG, VMH, KEGG or MetaCyc, so a group may be only a fragment of its pathway.

1. ATP:D-tagatose-6-phosphate 1-phosphotransferase, EC 2.7.1.11, 2.7.1.144, 2.7.1.56
   D-Tagatose 6-phosphate + ATP -> D-Tagatose 1,6-biphosphate + ADP + H+  (cytosol)
   Genes: CDC26492.1

2. UDPglucose 4-epimerase, EC 5.1.3.2
   UDP-glucose <-> UDP-galactose  (cytosol)
   Genes: CDC25293.1

3. Protein-N(pai)-phosphohistidine:sugar N(pai)-phosphotransferase, EC 2.7.1.69
   Dulcose + Protein N-pros-phosphohistidine <-> Protein histidine + Galactitol 1-phosphate  (cytosol)
   Genes: CDC24881.1

4. a-galactosidase (stachyose), EC 3.2.1.22
   Stachyose + H2O -> Galactose + Melitose  (cytosol)
   Genes: CDC24436.1 or CDC24824.1

5. melibiose galactohydrolase, EC 3.2.1.22
   Melibiose + H2O <-> D-Glucose + Galactose  (cytosol)
   Genes: CDC24436.1 or CDC24824.1

6. ATP:D-galactose 1-phosphotransferase, EC 2.7.1.6
   ATP + Galactose -> D-Galactose 1-phosphate + ADP + H+  (cytosol)
   Genes: CDC25263.1

7. Raffinose galactohydrolase, EC 3.2.1.22
   Melitose + H2O -> Sucrose + Galactose  (cytosol)
   Genes: CDC24436.1 or CDC24824.1

8. sucrose glucohydrolase, EC 3.2.1.10, 3.2.1.20, 3.2.1.48
   Sucrose + H2O -> D-Glucose + D-Fructose  (cytosol)
   Genes: CDC27696.1

9. rxn03838, EC 3.2.1.22
   Manninotriose + H2O -> Galactose + Melibiose  (cytosol)
   Genes: CDC24436.1 or CDC24824.1

Genes: CDC26492.1, CDC25293.1, CDC27696.1, CDC24881.1, CDC24436.1, CDC24824.1, CDC25263.1